Citric acid cycle in Eggerthella sp YY7918
Subsystem of AGORA2 Eggerthella sp YY7918, a genome-scale metabolic model of Eggerthella sp YY7918, version 2.01. It holds 17 reactions and 53 genes.

1. aconitase (half-reaction A, Citrate hydro-lyase) (ACONTa), EC 4.2.1.3
   Citrate <=> cis-Aconitate + Water  (cytosol)
   Genes: 502558.6.peg.371

2. aconitase (half-reaction B, Isocitrate hydro-lyase) (ACONTb), EC 4.2.1.3
   cis-Aconitate + Water <=> Isocitrate  (cytosol)
   Genes: 502558.6.peg.371

3. Isocitrate Dehydrogenase (NADP) (ICDHy), EC 1.1.1.42
   Isocitrate + Nicotinamide adenine dinucleotide phosphate => 2-Oxoglutarate + Carbon dioxide + Nicotinamide adenine dinucleotide phosphate - reduced  (cytosol)
   Genes: 502558.4.1520_7.peg

4. 2-oxoglutarate synthase (rev) (OOR2r), EC 1.2.7.3
   Carbon dioxide + Reduced ferredoxin + Succinyl-CoA <=> 2-Oxoglutarate + Coenzyme A + Oxidized ferredoxin + proton  (cytosol)
   Genes: 502558.4.1239_16.peg or 502558.4.1240_14.peg or 502558.4.1241_15.peg or 502558.4.1242_17.peg

5. Oxaloacetate synthase, reversible (OAASr), EC 2.3.3.1, 2.3.3.3, 4.1.3.7
   Citrate + Coenzyme A + proton <=> Acetyl-CoA + Water + Oxaloacetate  (cytosol)
   Genes: 502558.4.2512.peg

6. Malate Dehydrogenase (MDH), EC 1.1.1.299, 1.1.1.37
   L-malate + Nicotinamide adenine dinucleotide <=> proton + Nicotinamide adenine dinucleotide - reduced + Oxaloacetate  (cytosol)

7. phosphoenolpyruvate carboxykinase (PPCK), EC 4.1.1.49
   ATP + Oxaloacetate => ADP + Carbon dioxide + Phosphoenolpyruvate  (cytosol)

8. succinate dehyrdogenase (SUCD4), EC 1.3.99.1
   Flavin adenine dinucleotide reduced + Ubiquinone-8 <=> Flavin adenine dinucleotide oxidized + Ubiquinol-8  (cytosol)
   Genes: 502558.6.peg.1014 and 502558.6.peg.1013

9. fumarate reductase (FRD2), EC 1.3.99.1
   Fumarate + Menaquinol 8 => Menaquinone 8 + Succinate  (cytosol)

10. succinate dehydrogenase (irreversible) (menaquinone8) (SUCDimq)
   Menaquinone 8 + Succinate => Fumarate + Menaquinol 8  (cytosol)
   Genes: 502558.4.995_27.peg or 502558.4.996_28.peg or 502558.4.997_31.peg

11. fumarate reductase (FRD3), EC 1.3.99.1
   2-Demethylmenaquinol 8 + Fumarate => 2-Demethylmenaquinone 8 + Succinate  (cytosol)

12. succinate dehydrogenase (SUCD1), EC 1.3.5.2
   Flavin adenine dinucleotide oxidized + Succinate <=> Flavin adenine dinucleotide reduced + Fumarate  (cytosol)
   Genes: (502558.6.peg.1014 and 502558.6.peg.1013) or (502558.6.peg.1609 or 502558.6.peg.2547 or 502558.6.peg.2219 or 502558.6.peg.2281 or 502558.6.peg.123 or 502558.6.peg.524 or 502558.6.peg.292 or 502558.6.peg.2508 or 502558.6.peg.2207 or 502558.6.peg.1940 or 502558.6.peg.2443 or 502558.6.peg.260 or 502558.6.peg.2439 or 502558.6.peg.2500 or 502558.6.peg.2297 or 502558.6.peg.2470 or 502558.6.peg.2669 or 502558.6.peg.809 or 502558.6.peg.2083 or 502558.6.peg.298 or 502558.6.peg.529 or 502558.6.peg.2642 or 502558.6.peg.1483 or 502558.6.peg.2273 or 502558.6.peg.2440 or 502558.6.peg.1841 or 502558.6.peg.526 or 502558.6.peg.1817 or 502558.6.peg.1257 or 502558.6.peg.2466 or 502558.6.peg.825 or 502558.6.peg.2562 or 502558.6.peg.2338 or 502558.6.peg.2623 or 502558.6.peg.2034 or 502558.6.peg.412)

13. fumarate reductase (FRD7), EC 1.3.99.1
   Fumarate + Ubiquinol-8 => Ubiquinone-8 + Succinate  (cytosol)

14. succinate dehydrogenase (irreversible) (SUCDi), EC 1.3.5.2
   Ubiquinone-8 + Succinate => Fumarate + Ubiquinol-8  (cytosol)
   Genes: 502558.4.995_27.peg or 502558.4.996_28.peg or 502558.4.997_31.peg

15. Fumarase (FUM), EC 4.2.1.2
   Fumarate + Water <=> L-malate  (cytosol)
   Genes: 502558.4.1003.peg or 502558.4.993.peg or 502558.4.994.peg

16. malic enzyme (NAD) (ME1), EC 1.1.1.38
   L-malate + Nicotinamide adenine dinucleotide => Carbon dioxide + Nicotinamide adenine dinucleotide - reduced + Pyruvate  (cytosol)
   Genes: 502558.6.peg.1019

17. pyruvate carboxylase (PC), EC 6.4.1.1
   ATP + Bicarbonate + Pyruvate => ADP + proton + Oxaloacetate + hydrogenphosphate  (cytosol)
   Genes: 502558.6.peg.540